# Cyanoamino acid metabolism - Rhodococcus sp. JS3073
KEGG pathway rhjs00460
Organism: Rhodococcus sp. JS3073 (Prokaryotes > Bacteria > Actinomycetota > Rhodococcus)
Genes are placed on KEGG's reference pathway by orthology. The organism may not use every step.
Only part of this genome's gene assignments is listed here.
Class: Metabolism > Metabolism of other amino acids

Reactions
  alpha-Aminopropiononitrile => Alanine. alpha-Aminopropiononitrile + 2 H2O <=> Alanine + Ammonia (R03542, EC 3.5.5.1). Catalysed by nitrilase: OYT95_21360, OYT95_40635, OYT95_43740.
  gamma-Amino-gamma-cyanobutanoate => Glutamate. gamma-Amino-gamma-cyanobutanoate + 2 H2O <=> Glutamate + Ammonia (R01887, EC 3.5.5.1). Catalysed by nitrilase: OYT95_21360, OYT95_40635, OYT95_43740.
  L-Asparagine => L-Aspartate. L-Asparagine + H2O <=> L-Aspartate + Ammonia (R00485, EC 3.5.1.1). Catalysed by L-asparaginase: OYT95_14685.
  3-Cyano-L-alanine => gamma-Glutamyl-beta-cyanoalanine. 3-Cyano-L-alanine + L-Glutamate <=> gamma-Glutamyl-beta-cyanoalanine + H2O (R03970, EC 2.3.2.2). Catalysed by gamma-glutamyltranspeptidase / glutathione hydrolase: OYT95_15005, ggt (OYT95_15900), OYT95_41495.
  3-Aminopropiononitrile => gamma-Glutamyl-beta-aminopropiononitrile. 3-Aminopropiononitrile + L-Glutamate <=> gamma-Glutamyl-beta-aminopropiononitrile + H2O (R03971, EC 2.3.2.2). Catalysed by gamma-glutamyltranspeptidase / glutathione hydrolase: OYT95_15005, ggt, OYT95_41495.
  Dhurrin => (S)-4-Hydroxymandelonitrile. Dhurrin + H2O <=> (S)-4-Hydroxymandelonitrile + beta-D-Glucose (R10035, EC 3.2.1.21). Catalysed by beta-glucosidase: OYT95_24050.
  Glycine <=> L-Serine. 5,10-Methylenetetrahydrofolate + Glycine + H2O <=> Tetrahydrofolate + L-Serine (R00945, EC 2.1.2.1). Catalysed by glycine hydroxymethyltransferase: OYT95_23585, OYT95_29650.
  Prunasin => Mandelonitrile. Prunasin + H2O <=> Mandelonitrile + D-Glucose (R02558, EC 3.2.1.21). Catalysed by beta-glucosidase: OYT95_24050.
  Amygdalin => Prunasin. Prunasin + D-Glucose <=> Amygdalin + H2O (R02985, EC 3.2.1.21). Catalysed by beta-glucosidase: OYT95_24050.
  Lotaustralin => (2R)-2-Hydroxy-2-methylbutanenitrile. Lotaustralin + H2O <=> (2R)-2-Hydroxy-2-methylbutanenitrile + beta-D-Glucose (R10039, EC 3.2.1.21). Catalysed by beta-glucosidase: OYT95_24050.
  Linamarin => Acetone cyanohydrin. Linamarin + H2O <=> Acetone cyanohydrin + beta-D-Glucose (R10040, EC 3.2.1.21). Catalysed by beta-glucosidase: OYT95_24050.
